# C5-Branched dibasic acid metabolism - Shewanella sp. WE21
KEGG pathway shew00660
Organism: Shewanella sp. WE21 (Prokaryotes > Bacteria > other Gammaproteobacteria > Shewanella)
The steps and any description are KEGG's general ones. This genome's genes are matched to them by orthology.
Class: Metabolism > Carbohydrate metabolism

[Isoleucine biosynthesis, pyruvate => 2-oxobutanoate (module M00535, partly present)]
(1) Pyruvate => (R)-2-Methylmalate. Reaction R07399. No gene is listed for this step.
(2) (R)-2-Methylmalate <=> 2-Methylmaleate. (R)-2-Methylmalate <=> 2-Methylmaleate + H2O (R03896, EC 4.2.1.35). Catalysed by 3-isopropylmalate/(R)-2-methylmalate dehydratase large subunit: leuC (CKQ84_10310); 3-isopropylmalate/(R)-2-methylmalate dehydratase small subunit: leuD (CKQ84_10315).
(3) 2-Methylmaleate <=> D-erythro-3-Methylmalate. 2-Methylmaleate + H2O <=> D-erythro-3-Methylmalate (R03898, EC 4.2.1.35). Catalysed by 3-isopropylmalate/(R)-2-methylmalate dehydratase large subunit: leuC; 3-isopropylmalate/(R)-2-methylmalate dehydratase small subunit: leuD.
(4) D-erythro-3-Methylmalate <=> 2-Oxobutanoate. 2-Oxobutanoate + CO2 + NADH + H+ <=> D-erythro-3-Methylmalate + NAD+ (R00994, EC 1.1.1.85). Catalysed by 3-isopropylmalate dehydrogenase: leuB (CKQ84_10305).

[Further reactions]
  Pyruvate => (S)-2-Acetolactate. (S)-2-Acetolactate + CO2 <=> 2 Pyruvate (R00226, EC 2.2.1.6). Catalysed by acetolactate synthase I/II/III large subunit: CKQ84_05765, CKQ84_15240, CKQ84_20760; acetolactate synthase I/III small subunit: CKQ84_20765; acetolactate synthase II small subunit: CKQ84_05760.
  Itaconate <=> Itaconyl-CoA. ATP + Itaconate + CoA <=> ADP + Orthophosphate + Itaconyl-CoA (R02404, EC 6.2.1.5). Catalysed by succinyl-CoA synthetase alpha subunit: CKQ84_21415; succinyl-CoA synthetase beta subunit: CKQ84_21420.
